One subsystem of SRR9275470.asm1 (Gibbons-Lab/2021_microbiome_course_data), a genome-scale metabolic model of an organism or community that the file does not name: 4 reactions and 3 genes.
The model file names no subsystems; reactions are grouped by the subsystem or pathway that their identifiers have in BiGG, VMH, KEGG or MetaCyc, so a group may be only a fragment of its pathway.

- 3-Hydroxypropanal + H+ + NADH <=> 1,3-Propanediol + NAD+ in the cytosol. 1,3-propanediol dehydrogenase (EC 1.1.1.202), encoded by k141_90_26. Rhea 23188, 23189; KEGG R03119; MetaNetX MNXR94691.
- 2 H+ [periplasm] + Menaquinone 8 [cytosol] + Succinate [cytosol] => Fumarate [cytosol] + 2 H+ [cytosol] + Menaquinol 8 [cytosol]. Fumarate reductase / succinate dehydrogenase (irreversible) (periplasmic, membrane potential dissipating), encoded by k141_108_27. MetaNetX MNXR99638.
- Butanoyl-CoA <=> Isobutyryl-CoA in the cytosol. Isobutyryl-CoA mutase (EC 5.4.99.13), no gene assigned. Rhea 13141, 13142; KEGG R01181; MetaNetX MNXR100777.
- ATP + Phosphate + Pyruvate => AMP + H+ + Phosphoenolpyruvate + Diphosphate in the cytosol. Pyruvate,phosphate dikinase. (EC 2.7.9.1), encoded by k141_76_87. Rhea 10756, 10757; KEGG R00206; MetaNetX MNXR103107.

Subsystem: Central Metabolism